Pentose phosphate pathway in Paenibacillus polymyxa SC2
Subsystem of KBase model GCF_000164985.3, a genome-scale metabolic model of Paenibacillus polymyxa SC2. It holds 19 reactions and 24 genes.
The model file names no subsystems; reactions are grouped by the subsystem or pathway that their identifiers have in BiGG, VMH, KEGG or MetaCyc, so a group may be only a fragment of its pathway.

1. ATP:D-ribose 5-phosphotransferase, EC 2.7.1.15
   ATP + D-Ribose ⇌ ADP + H+ + ribose-5-phosphate  (cytosol)
   Genes: PPSC2_RS42035
   KEGG R01051

2. D-ribose-5-phosphate aldose-ketose-isomerase, EC 5.3.1.6
   ribose-5-phosphate ⇌ D-Ribulose5-phosphate  (cytosol)
   Genes: PPSC2_RS38215
   KEGG R01056

3. D-Ribulose-5-phosphate 3-epimerase, EC 5.1.3.1
   D-Ribulose5-phosphate ⇌ D-Xylulose5-phosphate  (cytosol)
   Genes: PPSC2_RS44125
   KEGG R01529

4. D-Xylulose 5-phosphate D-glyceraldehyde-3-phosphate-lyase (adding phosphate; acetyl-phosphate-forming), EC 4.1.2.22, 4.1.2.9
   Phosphate + D-Xylulose5-phosphate → H2O + Glyceraldehyde3-phosphate + Acetylphosphate  (cytosol)
   Genes: PPSC2_RS30045
   KEGG R01621

5. 2-dehydro-3-deoxy-D-gluconate-6-phosphate D-glyceraldehyde-3-phosphate-lyase, EC 4.1.2.-, 4.1.2.14
   2-Keto-3-deoxy-6-phosphogluconate ⇌ Pyruvate + Glyceraldehyde3-phosphate  (cytosol)
   Genes: PPSC2_RS52815
   KEGG R05605

6. sedoheptulose-7-phosphate:D-glyceraldehyde-3-phosphate glyceronetransferase, EC 2.2.1.2
   Glyceraldehyde3-phosphate + Sedoheptulose7-phosphate ⇌ D-fructose-6-phosphate + D-Erythrose4-phosphate  (cytosol)
   Genes: PPSC2_RS38180
   KEGG R08575

7. 2-deoxy-D-ribose-5-phosphate acetaldehyde-lyase (D-glyceraldehyde-3-phosphate-forming), EC 4.1.2.4
   deoxyribose-5-phosphate ⇌ Acetaldehyde + Glyceraldehyde3-phosphate  (cytosol)
   Genes: PPSC2_RS50575
   KEGG R01066

8. Sedoheptulose-7-phosphate:D-glyceraldehyde-3-phosphate glycolaldehyde transferase, EC 2.2.1.1
   Glyceraldehyde3-phosphate + Sedoheptulose7-phosphate ⇌ ribose-5-phosphate + D-Xylulose5-phosphate  (cytosol)
   Genes: PPSC2_RS35280 or PPSC2_RS49485 or PPSC2_RS49480
   KEGG R01641

9. ATP:D-ribose-5-phosphate diphosphotransferase, EC 2.7.6.1
   ATP + ribose-5-phosphate ⇌ AMP + H+ + PRPP  (cytosol)
   Genes: PPSC2_RS55880 and PPSC2_RS28915
   KEGG R01049

10. D-Ribose 1,5-phosphomutase, EC 5.4.2.2, 5.4.2.7
   Ribose 1-phosphate ⇌ ribose-5-phosphate  (cytosol)
   Genes: PPSC2_RS50560
   KEGG R01057

11. D-arabino-hex-3-ulose-6-phosphate formaldehyde-lyase (D-ribulose-5-phosphate-forming), EC 4.1.2.43
   Formaldehyde + D-Ribulose5-phosphate ⇌ D-arabino-6-Phospho-hex-3-ulose  (cytosol)
   Genes: PPSC2_RS53020
   KEGG R05338

12. ATP:2-dehydro-3-deoxy-D-gluconate 6-phosphotransferase, EC 2.7.1.178, 2.7.1.45
   ATP + 2-keto-3-deoxygluconate ⇌ ADP + H+ + 2-Keto-3-deoxy-6-phosphogluconate  (cytosol)
   Genes: PPSC2_RS52825
   KEGG R01541

13. 2-Deoxy-D-ribose 1-phosphate 1,5-phosphomutase, EC 5.4.2.7
   deoxyribose-1-phosphate ⇌ deoxyribose-5-phosphate  (cytosol)
   Genes: PPSC2_RS50560
   KEGG R02749

14. Deoxyribokinase, EC 2.7.1.15
   ADP + H+ + deoxyribose-5-phosphate ⇌ ATP + Thyminose  (cytosol)
   Genes: PPSC2_RS42035
   KEGG R02750

15. beta-D-Glucose-6-phosphate:NADP+ 1-oxoreductase, EC 1.1.1.49
   NADP + beta-D-Glucose 6-phosphate ⇌ NADPH + H+ + 6-phospho-D-glucono-1-5-lactone  (cytosol)
   Genes: PPSC2_RS49610 and PPSC2_RS39375
   KEGG R02736

16. 6-Phospho-D-glucono-1,5-lactone lactonohydrolase, EC 3.1.1.31
   H2O + 6-phospho-D-glucono-1-5-lactone → H+ + 6-Phospho-D-gluconate  (cytosol)
   Genes: PPSC2_RS39400 and PPSC2_RS31380
   KEGG R02035

17. 6-Phospho-D-gluconate:NADP+ 2-oxidoreductase (decarboxylating), EC 1.1.1.351, 1.1.1.44
   NADP + 6-Phospho-D-gluconate → NADPH + CO2 + D-Ribulose5-phosphate  (cytosol)
   Genes: PPSC2_RS44385 and PPSC2_RS39380
   KEGG R01528

18. ATP:D-Gluconate 6-phosphotransferase, EC 2.7.1.12
   ATP + GLCN ⇌ ADP + H+ + 6-Phospho-D-gluconate  (cytosol)
   Genes: PPSC2_RS53785 and PPSC2_RS31225
   KEGG R01737

19. D-Glucono-1,5-lactone lactonohydrolase, EC 3.1.1.17
   H2O + Gluconolactone → H+ + GLCN  (cytosol)
   Genes: PPSC2_RS51650
   KEGG R01519

Genes: PPSC2_RS52815, PPSC2_RS38215, PPSC2_RS42035, PPSC2_RS52825, PPSC2_RS44125, PPSC2_RS53020, PPSC2_RS39400, PPSC2_RS31380, PPSC2_RS38180, PPSC2_RS50560, PPSC2_RS50575, PPSC2_RS55880, PPSC2_RS28915, PPSC2_RS44385, PPSC2_RS39380, PPSC2_RS30045, PPSC2_RS35280, PPSC2_RS49485, PPSC2_RS49480, PPSC2_RS53785, PPSC2_RS31225, PPSC2_RS49610, PPSC2_RS39375, PPSC2_RS51650